Core_model_1_0_0_alpha (Subasree514/Flux_Simulations): L-arginine degradation I (arginase pathway)
Organism: an organism or community that the file does not name
4 reactions.

1. ARGINASE-RXN:Arginase, EC 3.5.3.1
   L-Arginine + H2O -> L-ORNITHINE + Urea  (mitochondrion)

2. ORNITHINE-GLU-AMINOTRANSFORASE-RXN:Ornithine--oxo-acid aminotransferase, EC 2.6.1.13
   2-KETOGLUTARATE + L-ORNITHINE <-> L GLUTAMATE GAMMA SEMIALDEHYDE + L-Glutamate  (mitochondrion)

3. SPONTPRO-RXN:NIL
   L GLUTAMATE GAMMA SEMIALDEHYDE <-> H+ + L-DELTA-PYRROLINE_5-CARBOXYLATE + H2O  (mitochondrion)

4. SPONTPRO-RXN:NIL
   L-GLUTAMATE-GAMMA-SEMIALDEHYDE_c <-> L-DELTA1-PYRROLINE-5-CARBOXYLATE_c + H2O  (cytoplasm)